Inositol phosphate metabolism in Escherichia coli O111 H11 str CFSAN001630
Subsystem of AGORA2 Escherichia coli O111 H11 str CFSAN001630, a genome-scale metabolic model of Escherichia coli O111 H11 str CFSAN001630, version 2.01. It holds 3 reactions and 1 gene.

- H2O + 1D-myo-inositol 1-phosphate(2-) -> myo-inositol + phosphate in the cytosol. Myo-Inositol 1-Phosphatase (EC 3.1.3.25), encoded by CFSAN001630_RS23355.
- H2O + 1D-myo-inositol 3-phosphate(2-) -> myo-inositol + phosphate in the cytosol. Myo-Inositol 3-Phosphatase (EC 3.1.3.25), encoded by CFSAN001630_RS23355.
- H2O + 1D-myo-inositol 4-phosphate(2-) -> myo-inositol + phosphate in the cytosol. Myo-Inositol 4-Phosphatase (EC 3.1.3.25), encoded by CFSAN001630_RS23355.